Anaeromyxobacter dehalogenans 2CP-C (ModelSEED/ProjectNotebooks): Fatty acid biosynthesis
Organism: Anaeromyxobacter dehalogenans
39 reactions and 19 genes.
The model file names no subsystems; reactions are grouped by the subsystem or pathway that their identifiers have in BiGG, VMH, KEGG or MetaCyc, so a group may be only a fragment of its pathway.

- ATP + Palmitate + H+ + CoA => Palmitoyl-CoA + PPi + AMP in the cytosol. Palmitate:CoA ligase (AMP-forming) (EC 6.2.1.3), encoded by peg_2351 or peg_2896 or peg_1432 or peg_3001 or peg_2878 or peg_922 or peg_2337 or peg_2777 or peg_1161.
- hexadecanoyl-acp + CoA <=> Palmitoyl-CoA + ACP in the cytosol. hexadecanoyl-ACP:[acyl-carrier-protein] transferase, encoded by peg_2741.
- Malonyl-CoA + ACP <=> Malonyl-acyl-carrierprotein- + CoA in the cytosol. malonyl-ACP:[acyl-carrier-protein] transferase (EC 2.3.1.39, 2.3.1.85, 2.3.1.86), encoded by peg_2741.
- Hexanoyl-ACP + Malonyl-acyl-carrierprotein- + H+ => ACP + CO2 + 3-oxooctanoyl-acp in the cytosol. hexanoyl-[acyl-carrier protein]:malonyl-[acyl-carrier-protein] (EC 2.3.1.179, 2.3.1.180, 2.3.1.41), encoded by peg_2742 and peg_2738.
- NADP + (R)-3-Hydroxyoctanoyl-[acyl-carrier protein] <=> NADPH + H+ + 3-oxooctanoyl-acp in the cytosol. (3R)-3-Hydroxyoctanoyl-[acyl-carrier-protein]:NADP+ oxidoreductase (EC 1.1.1.100, 2.3.1.85, 2.3.1.86), encoded by peg_1213 or peg_2740 or peg_3151 or peg_549.
- Acetyl-CoA + ACP <=> Acetyl-ACP + CoA in the cytosol. acetyl-CoA:[acyl-carrier-protein] S-acetyltransferase (EC 2.3.1.179, 2.3.1.180, 2.3.1.38), encoded by peg_2742 and peg_2738.
- Acetyl-ACP + Malonyl-acyl-carrierprotein- + H+ => Acetoacetyl-ACP + ACP + CO2 in the cytosol. Acyl-[acyl-carrier-protein]:malonyl-[acyl-carrier-protein] (EC 2.3.1.179, 2.3.1.180, 2.3.1.41), encoded by peg_2742 and peg_2738.
- (R)-3-Hydroxybutanoyl-[acyl-carrier protein] + NADP <=> Acetoacetyl-ACP + NADPH + H+ in the cytosol. (3R)-3-Hydroxybutanoyl-[acyl-carrier protein]:NADP+ oxidoreductase (EC 1.1.1.100, 2.3.1.85, 2.3.1.86), encoded by peg_1213 or peg_2740 or peg_3151 or peg_549.
- Malonyl-acyl-carrierprotein- + H+ + Octanoyl-ACP => ACP + CO2 + 3-oxodecanoyl-acp in the cytosol. Octanoyl-[acyl-carrier protein]:malonyl-[acyl-carrier-protein] (EC 2.3.1.179, 2.3.1.180, 2.3.1.41), encoded by peg_2742 and peg_2738.
- NADP + (R)-3-Hydroxydecanoyl-[acyl-carrier protein] <=> NADPH + H+ + 3-oxodecanoyl-acp in the cytosol. (3R)-3-Hydroxydecanoyl-[acyl-carrier-protein]:NADP+ oxidoreductase (EC 1.1.1.100, 2.3.1.85, 2.3.1.86), encoded by peg_1213 or peg_2740 or peg_3151 or peg_549.
- Myristoyl-ACP + Malonyl-acyl-carrierprotein- + H+ => 3-oxohexadecanoyl-acp + ACP + CO2 in the cytosol. Tetradecanoyl-[acyl-carrier protein]:malonyl-[acyl-carrier-protein] (EC 2.3.1.179, 2.3.1.180, 2.3.1.41), encoded by peg_2742 and peg_2738.
- NADP + R-3-hydroxypalmitoyl-acyl-carrierprotein- <=> 3-oxohexadecanoyl-acp + NADPH + H+ in the cytosol. (3R)-3-Hydroxypalmitoyl-[acyl-carrier-protein]:NADP+ oxidoreductase (EC 1.1.1.100, 2.3.1.85, 2.3.1.86), encoded by peg_1213 or peg_2740 or peg_3151 or peg_549.
- Dodecanoyl-ACP + Malonyl-acyl-carrierprotein- + H+ => ACP + 3-oxotetradecanoyl-acp + CO2 in the cytosol. dodecanoyl-[acyl-carrier-protein]:malonyl-[acyl-carrier-protein] (EC 2.3.1.179, 2.3.1.180, 2.3.1.41), encoded by peg_2742 and peg_2738.
- HMA + NADP <=> NADPH + H+ + 3-oxotetradecanoyl-acp in the cytosol. (3R)-3-Hydroxytetradecanoyl-[acyl-carrier-protein]:NADP+ (EC 1.1.1.100, 2.3.1.85, 2.3.1.86), encoded by peg_1213 or peg_2740 or peg_3151 or peg_549.
- Butyryl-ACP + Malonyl-acyl-carrierprotein- + H+ => 3-Oxohexanoyl-[acp] + ACP + CO2 in the cytosol. butyryl-[acyl-carrier protein]:malonyl-[acyl-carrier-protein] (EC 2.3.1.179, 2.3.1.180, 2.3.1.41), encoded by peg_2742 and peg_2738.
- NADP + D-3-Hydroxyhexanoyl-[acp] <=> 3-Oxohexanoyl-[acp] + NADPH + H+ in the cytosol. (3R)-3-Hydroxyhexanoyl-[acyl-carrier-protein]:NADP+ oxidoreductase (EC 1.1.1.100, 2.3.1.85, 2.3.1.86), encoded by peg_1213 or peg_2740 or peg_3151 or peg_549.
- Malonyl-acyl-carrierprotein- + H+ + Decanoyl-ACP => 3-oxododecanoyl-acp + ACP + CO2 in the cytosol. Decanoyl-[acyl-carrier protein]:malonyl-[acyl-carrier-protein] (EC 2.3.1.179, 2.3.1.180, 2.3.1.41), encoded by peg_2742 and peg_2738.
- NADP + D-3-Hydroxydodecanoyl-[acp] <=> 3-oxododecanoyl-acp + NADPH + H+ in the cytosol. (3R)-3-Hydroxydodecanoyl-[acyl-carrier-protein]:NADP+ oxidoreductase (EC 1.1.1.100, 2.3.1.85, 2.3.1.86), encoded by peg_1213 or peg_2740 or peg_3151 or peg_549.
- (R)-3-Hydroxybutanoyl-[acyl-carrier protein] <=> But-2-enoyl-[acyl-carrier protein] + H2O in the cytosol. (3R)-3-Hydroxybutanoyl-[acyl-carrier-protein] hydro-lyase (EC 4.2.1.58), encoded by peg_1081.
- NADPH + H+ + But-2-enoyl-[acyl-carrier protein] => Butyryl-ACP + NADP in the cytosol. Butyryl-[acyl-carrier protein]:malonyl-CoA (EC 1.3.1.10), encoded by peg_3132.
- H+ + NADH + But-2-enoyl-[acyl-carrier protein] => Butyryl-ACP + NAD in the cytosol. Butyryl-[acyl-carrier protein]:malonyl-CoA (EC 1.3.1.9, 2.3.1.86), encoded by peg_3468.
- D-3-Hydroxydodecanoyl-[acp] <=> (2E)-Dodecenoyl-[acp] + H2O in the cytosol. (3R)-3-Hydroxybutanoyl-[acyl-carrier-protein] hydro-lyase (EC 2.3.1.85, 2.3.1.86, 4.2.1.58), encoded by peg_1081.
- (2E)-Dodecenoyl-[acp] + NADPH + H+ => NADP + Dodecanoyl-ACP in the cytosol. Dodecanoyl-[acyl-carrier protein]: malonyl-CoA (EC 1.3.1.10, 1.3.1.39, 2.3.1.85), encoded by peg_3132.
- (2E)-Dodecenoyl-[acp] + H+ + NADH => Dodecanoyl-ACP + NAD in the cytosol. Dodecanoyl-[acyl-carrier protein]:malonyl-CoA (EC 1.3.1.9, 2.3.1.86), encoded by peg_3468.
- R-3-hydroxypalmitoyl-acyl-carrierprotein- <=> (2E)-Hexadecenoyl-[acp] + H2O in the cytosol. (3R)-3-Hydroxypalmitoyl-[acyl-carrier-protein] hydro-lyase (EC 2.3.1.85, 2.3.1.86, 4.2.1.61), encoded by peg_1081.
- (2E)-Hexadecenoyl-[acp] + NADPH + H+ => NADP + hexadecanoyl-acp in the cytosol. Hexadecanoyl-[acyl-carrier protein:malonyl-CoA (EC 1.3.1.10, 2.3.1.85), encoded by peg_3132.
- (2E)-Hexadecenoyl-[acp] + H+ + NADH => hexadecanoyl-acp + NAD in the cytosol. Hexadecanoyl-[acyl-carrier protein]:malonyl-CoA (EC 1.3.1.9, 2.3.1.86), encoded by peg_3468.
- (R)-3-Hydroxydecanoyl-[acyl-carrier protein] <=> (2E)-Decenoyl-[acp] + H2O in the cytosol. (3R)-3-Hydroxybutanoyl-[acyl-carrier-protein] hydro-lyase (EC 2.3.1.85, 2.3.1.86, 4.2.1.58), encoded by peg_1081.
- (2E)-Decenoyl-[acp] + NADPH + H+ => NADP + Decanoyl-ACP in the cytosol. Decanoyl-[acyl-carrier protein]:malonyl-CoA (EC 1.3.1.10, 2.3.1.85), encoded by peg_3132.
- (2E)-Decenoyl-[acp] + H+ + NADH => NAD + Decanoyl-ACP in the cytosol. Decanoyl-[acyl-carrier protein]:malonyl-CoA (EC 1.3.1.9, 2.3.1.86), encoded by peg_3468.
- (R)-3-Hydroxyoctanoyl-[acyl-carrier protein] <=> (2E)-Octenoyl-[acp] + H2O in the cytosol. (3R)-3-Hydroxybutanoyl-[acyl-carrier-protein] hydro-lyase (EC 2.3.1.85, 2.3.1.86, 4.2.1.58), encoded by peg_1081.
- (2E)-Octenoyl-[acp] + NADPH + H+ => NADP + Octanoyl-ACP in the cytosol. Octanoyl-[acyl-carrier protein]:malonyl-CoA (EC 1.3.1.10, 1.3.1.39, 2.3.1.85), encoded by peg_3132.
- (2E)-Octenoyl-[acp] + H+ + NADH => NAD + Octanoyl-ACP in the cytosol. Octanoyl-[acyl-carrier protein]:malonyl-CoA (EC 1.3.1.9, 2.3.1.86), encoded by peg_3468.
- D-3-Hydroxyhexanoyl-[acp] <=> (2E)-Hexenoyl-[acp] + H2O in the cytosol. (3R)-3-Hydroxybutanoyl-[acyl-carrier-protein] hydro-lyase (EC 2.3.1.85, 2.3.1.86, 4.2.1.58), encoded by peg_1081.
- (2E)-Hexenoyl-[acp] + NADPH + H+ => NADP + Hexanoyl-ACP in the cytosol. Hexanoyl-[acyl-carrier protein]:oxoacyl- and enoyl-reducing and (EC 1.3.1.10, 1.3.1.39, 2.3.1.85), encoded by peg_3132.
- (2E)-Hexenoyl-[acp] + H+ + NADH => NAD + Hexanoyl-ACP in the cytosol. Hexanoyl-[acyl-carrier protein]:malonyl-CoA (EC 1.3.1.9, 2.3.1.86), encoded by peg_3468.
- HMA <=> (2E)-Tetradecenoyl-[acp] + H2O in the cytosol. (3R)-3-Hydroxypalmitoyl-[acyl-carrier-protein] hydro-lyase (EC 2.3.1.85, 2.3.1.86, 4.2.1.59), encoded by peg_1081.
- (2E)-Tetradecenoyl-[acp] + NADPH + H+ => Myristoyl-ACP + NADP in the cytosol. Tetradecanoyl-[acyl-carrier protein]:malonyl-CoA (EC 1.3.1.10, 2.3.1.85), encoded by peg_3132.
- (2E)-Tetradecenoyl-[acp] + H+ + NADH => Myristoyl-ACP + NAD in the cytosol. Tetradecanoyl-[acyl-carrier protein]:malonyl-CoA (EC 1.3.1.9, 2.3.1.86), encoded by peg_3468.

Genes: peg_2351, peg_2896, peg_1432, peg_3001, peg_2878, peg_922, peg_2337, peg_2777, peg_1161, peg_3132, peg_2742, peg_2738, peg_2741, peg_3468, peg_1081, peg_1213, peg_2740, peg_3151, peg_549